A KEGG organism pathway
Organism: Selenomonas sp. oral taxon 136 (Prokaryotes > Bacteria > other Bacillota > Selenomonas)
The steps and any description are KEGG's general ones. This genome's genes are matched to them by orthology.

Reaction sequence 1 (genes listed for only part of it):
1) CO2 + D-Ribulose 1,5-bisphosphate => 3-Phospho-D-glycerate. Reaction R00024. No gene is listed for this step.
2) 3-Phospho-D-glycerate => 3-Phospho-D-glyceroyl phosphate. ATP + 3-Phospho-D-glycerate <=> ADP + 3-Phospho-D-glyceroyl phosphate (R01512, EC 2.7.2.3). Catalysed by phosphoglycerate kinase: pgk (AXE86_08990).
3) 3-Phospho-D-glyceroyl phosphate => D-Glyceraldehyde 3-phosphate. D-Glyceraldehyde 3-phosphate + Orthophosphate + NAD+ <=> 3-Phospho-D-glyceroyl phosphate + NADH + H+ (R01061, EC 1.2.1.12). Catalysed by glyceraldehyde 3-phosphate dehydrogenase (phosphorylating): AXE86_08985.
4) D-Glyceraldehyde 3-phosphate <=> Glycerone phosphate (R01015, EC 5.3.1.1). Catalysed by triosephosphate isomerase (TIM): tpiA (AXE86_08995).
5) D-Glyceraldehyde 3-phosphate + Glycerone phosphate => D-Fructose 1,6-bisphosphate. D-Fructose 1,6-bisphosphate <=> Glycerone phosphate + D-Glyceraldehyde 3-phosphate (R01068, EC 4.1.2.13). Catalysed by fructose-bisphosphate aldolase, class I: AXE86_06640, AXE86_06775; fructose-bisphosphate aldolase, class II: AXE86_11430.
6) D-Fructose 1,6-bisphosphate => D-Fructose 6-phosphate. D-Fructose 1,6-bisphosphate + H2O <=> D-Fructose 6-phosphate + Orthophosphate (R00762, EC 3.1.3.11). Catalysed by fructose-1,6-bisphosphatase III: AXE86_02365.
7) D-Fructose 6-phosphate + D-Glyceraldehyde 3-phosphate <=> D-Erythrose 4-phosphate + D-Xylulose 5-phosphate (R01067, EC 2.2.1.1). Catalysed by transketolase: AXE86_08915, AXE86_11445, AXE86_11450.
8) D-Erythrose 4-phosphate + Glycerone phosphate => Sedoheptulose 1,7-bisphosphate. Sedoheptulose 1,7-bisphosphate <=> Glycerone phosphate + D-Erythrose 4-phosphate (R01829, EC 4.1.2.13). Catalysed by fructose-bisphosphate aldolase, class I: AXE86_06640, AXE86_06775; fructose-bisphosphate aldolase, class II: AXE86_11430.
9) From the product of step 7: D-Erythrose 4-phosphate + D-Fructose 6-phosphate => Sedoheptulose 7-phosphate + D-Glyceraldehyde 3-phosphate. Reaction R08575. No gene is listed for this step.
10) From the product of step 8: Sedoheptulose 1,7-bisphosphate => Sedoheptulose 7-phosphate. Reaction R01845. No gene is listed for this step.
11) Sedoheptulose 7-phosphate + D-Glyceraldehyde 3-phosphate <=> D-Ribose 5-phosphate + D-Xylulose 5-phosphate (R01641, EC 2.2.1.1). Catalysed by transketolase: AXE86_08915, AXE86_11445, AXE86_11450.
12) D-Ribose 5-phosphate <=> D-Ribulose 5-phosphate (R01056, EC 5.3.1.6). Catalysed by ribose 5-phosphate isomerase B: AXE86_02115, AXE86_02695.
13) From the product of step 11: D-Xylulose 5-phosphate => D-Ribulose 5-phosphate. D-Ribulose 5-phosphate <=> D-Xylulose 5-phosphate (R01529, EC 5.1.3.1). Catalysed by ribulose-phosphate 3-epimerase: AXE86_01450, AXE86_02690.
14) D-Ribulose 5-phosphate => D-Ribulose 1,5-bisphosphate. Reaction R01523. No gene is listed for this step.

Further reactions:
* Oxaloacetate => (S)-Malate. (S)-Malate + NAD+ <=> Oxaloacetate + NADH + H+ (R00342, EC 1.1.1.37). Catalysed by malate dehydrogenase: AXE86_00130.
* Oxaloacetate => Phosphoenolpyruvate. ATP + Oxaloacetate <=> ADP + Phosphoenolpyruvate + CO2 (R00341, EC 4.1.1.49). Catalysed by phosphoenolpyruvate carboxykinase (ATP): AXE86_02810.

This pathway is Carbon fixation in photosynthetic organisms - Selenomonas sp. oral taxon 136.
KEGG pathway selo00710
Class: Metabolism > Energy metabolism
